463025.4 (emmamglass/ProbioticsAndWomensHealth): Arginine and proline metabolism
Organism: Bordetella bronchialis
38 reactions and 68 genes.
The model file names no subsystems; reactions are grouped by the subsystem or pathway that their identifiers have in BiGG, VMH, KEGG or MetaCyc, so a group may be only a fragment of its pathway.
Identifiers like bbro:BAU06_00505 are KEGG genes, often of other species, which seem to stand in for this genome's matching genes.

reaction | equation | compartment | EC | gene rule | PMID
2-N-acetyl-L-ornithine:2-oxoglutarate 5-aminotransferase | 2-Oxoglutarate + N-Acetylornithine <=> L-Glutamate + 2-Acetamido-5-oxopentanoate | cytosol | 2.6.1.11 | bbro:BAU06_00505 | -
2-N-acetyl-L-ornithine:L-glutamate N-acetyltransferase | L-Glutamate + N-Acetylornithine <=> Ornithine + N-Acetyl-L-glutamate | cytosol | 2.3.1.35 | bbro:BAU06_22865 | -
Carbamoyl-phosphate:L-ornithine carbamoyltransferase | Ornithine + Carbamoylphosphate => Phosphate + H+ + Citrulline | cytosol | 2.1.3.3 | bbro:BAU06_16455 or rgn:RGna_12855 | -
N-acetyl-L-citrulline amidohydrolase | N-Acetyl-L-citrulline + H2O <=> Acetate + Citrulline | cytosol | 3.5.1.16 | bbro:BAU06_13890 or bbro:BAU06_07765 | -
2-N-acetyl-L-ornithine amidohydrolase | H2O + N-Acetylornithine <=> Acetate + Ornithine | cytosol | 3.5.1.14, 3.5.1.16 | bbro:BAU06_13890 or bbro:BAU06_07765 | -
L-Ornithine Ammonia-Lyase (Cyclizing; L-Proline-Forming) | Ornithine => L-Proline + NH3 | cytosol | 4.3.1.12 | rle:RL4459 or bbro:BAU06_08925 | -
Proline Racemase | L-Proline => D-Proline | cytosol | 5.1.1.4 | hdi:HDIA_0807 or bbro:BAU06_14295 | -
1-pyrroline-5-carboxylate reductase | NADP + L-Proline <=> NADPH + 2 H+ + 1-Pyrroline-5-carboxylate | cytosol | 1.5.1.2 | bbro:BAU06_14670 | -
1-pyrroline-5-carboxylate reductase | NAD + L-Proline <=> NADH + 2 H+ + 1-Pyrroline-5-carboxylate | cytosol | 1.5.1.2 | bbro:BAU06_14670 | -
ARGINASE-RXN | H2O + L-Arginine <=> Ornithine + Urea | cytosol | 3.5.3.1 | bbro:BAU06_14705 | -
Urea:carbon-dioxide ligase (ADP-forming) | Urea + ATP + H2CO3 <=> ADP + Phosphate + H+ + Allophanate | cytosol | 6.3.4.6 | hadh:FRZ61_06650 or haa:A5892_09555 | -
Urea-1-carboxylate amidohydrolase | Allophanate + H2O + 3 H+ => 2 CO2 + 2 NH3 | cytosol | 3.5.1.54 | psb:Psyr_2720 or ndp:E2C04_14660 or rru:Rru_A1505 | -
ACETYLGLUTKIN-RXN | ATP + N-Acetyl-L-glutamate <=> ADP + n-acetylglutamyl-phosphate | cytosol | 2.7.2.8 | bbro:BAU06_23955 | -
N-Acetyl-G-Glutamyl-Phosphate Reductase, Irreversible, Mitochondrial | n-acetylglutamyl-phosphate + NADPH + H+ <=> NADP + Phosphate + 2-Acetamido-5-oxopentanoate | cytosol | 1.2.1.38 | bbro:BAU06_22510 | -
Amino-Acid N-Acetyltransferase | Acetyl-CoA + L-Glutamate => CoA + H+ + N-Acetyl-L-glutamate | cytosol | 2.3.1.1 | bbro:BAU06_22865 or scl:sce3591 or phb:HYN04_07585 or bbm:BN115_0004 or aex:Astex_3822 or bbro:BAU06_16970 or vsh:BSZ05_15200 | -
L-erythro-4-Hydroxyglutamate:2-oxoglutarate aminotransferase | (2S,4R)-2-amino-4-hydroxypentanedioate + 2-Oxoglutarate <=> (2R)-2-hydroxy-4-oxopentanedioate + L-Glutamate | cytosol | 2.6.1.1, 2.6.1.23 | rpod:E0E05_14950 or bbro:BAU06_10970 or bbro:BAU06_05805 or bbro:BAU06_01985 | -
ATP-L-glutamate 5-phosphotransferase | ATP + L-Glutamate <=> L-Glutamyl 5-phosphate + ADP | cytosol | 2.7.2.11 | bbro:BAU06_01690 | -
Glutamate-5-Semialdehyde Dehydrogenase, Glyoxysome | NADPH + H+ + L-Glutamyl 5-phosphate => L-Glutamate5-semialdehyde + NADP + Phosphate | cytosol | 1.2.1.41 | bbro:BAU06_08235 | -
L-Glutamate 5-semialdehyde:NAD+ oxidoreductase | H2O + NAD + L-Glutamate5-semialdehyde <=> NADH + L-Glutamate + 2 H+ | cytosol | 1.2.1.88, 1.5.1.12 | bbro:BAU06_16295 | -
D-4-Hydroxy-2-oxoglutarate glyoxylate-lyase | (2R)-2-hydroxy-4-oxopentanedioate <=> Pyruvate + Glyoxalate | cytosol | 4.1.1.3, 4.1.2.14, 4.1.3.16 | tmr:Tmar_1165 or thep:DYI95_005800 | -
N-Methylimidazolidine-2,4-dione amidohydrolase (ATP-hydrolysing) | N-Methylhydantoin + 2 H2O + ATP => N-Carbamoylsarcosine + ADP + Phosphate + 2 H+ | cytosol | 3.5.2.14 | bbro:BAU06_19100 or bbro:BAU06_01505 or bbro:BAU06_19095 or bbro:BAU06_14255 or bbro:BAU06_10950 or bbro:BAU06_14250 or bbro:BAU06_10955 or bbro:BAU06_17430 or bbro:BAU06_17435 or bbro:BAU06_01500 | -
rxn05124 | gamma-L-Glutamylputrescine + H2O + O2 => gamma-glutamyl-gamma-butyraldehyde + NH3 + H2O2 | cytosol | 1.4.3.-, 1.4.3.M3 | mno:Mnod_3646 or haa:A5892_01550 | -
rxn05126 | H2O + NAD + gamma-glutamyl-gamma-butyraldehyde <=> gamma-Glutamyl-GABA + NADH + 2 H+ | cytosol | 1.2.1.- | bbro:BAU06_02245 | -
gamma-glutamyl-gamma aminobutyric acid dehydrogenase | H2O + NADP + gamma-glutamyl-gamma-butyraldehyde <=> NADPH + 2 H+ + gamma-Glutamyl-GABA | cytosol | 1.2.1.- | bbro:BAU06_02245 | -
4-Guanidinobutanamide amidohydrolase | 4-Guanidinobutanamide + H2O => 4-Guanidinobutanoate + NH3 | cytosol | 3.5.1.4 | bbro:BAU06_21380 or vei:Veis_0353 or lagg:B0E33_10030 or bbro:BAU06_21955 or lxl:KDY119_03100 or bbro:BAU06_13455 or bbro:BAU06_05930 | -
ARGDC | L-Arginine + H+ <=> Agmatine + CO2 | cytosol | 4.1.1.19 | bbro:BAU06_12700 or bbro:BAU06_02490 | -
Agmatinase | H2O + Agmatine => Urea + Putrescine | cytosol | 3.5.3.11 | bbro:BAU06_03455 or pol:Bpro_2025 | -
Acetyl-Coa:Putrescine N-Acetyltransferase | Acetyl-CoA + Putrescine => N-Acetylputrescine + CoA + H+ | cytosol | 2.3.1.57 | cbut:ATN24_01535 | -
1-Pyrroline-4-hydroxy-2-carboxylate aminohydrolase (decyclizing) | NH3 + 2,5-Dioxopentanoate => 1-Pyrroline-4-hydroxy-2-carboxylate + H2O + H+ | cytosol | 3.5.4.22 | pmeg:FNZ07_07540 or bbro:BAU06_21900 or axy:AXYL_02984 | -
N4-Acetylaminobutanal:NAD+ oxidoreductase | N4-Acetylaminobutanal + H2O + NAD <=> 4-Acetamidobutanoate + NADH + 2 H+ | cytosol | 1.2.1.3 | psul:AU252_01555 or bbro:BAU06_00435 or cnc:CNE_BB1p05400 | -
4-Aminobutyraldehyde:NAD+ oxidoreductase | 4-Aminobutanal + H2O + NADP <=> GABA + NADPH + 2 H+ | cytosol | 1.2.1.3 | psul:AU252_01555 or bbro:BAU06_00435 or cnc:CNE_BB1p05400 | -
1-pyrroline dehydrogenase | H2O + NAD + 4-Aminobutanal <=> NADH + 2 H+ + GABA | cytosol | 1.2.1.-, 1.2.1.19, 1.2.1.3 | psul:AU252_01555 or bbro:BAU06_00435 or cnc:CNE_BB1p05400 | -
D-Aspartate:2-oxoglutarate aminotransferase | D-Aspartate + 4-Hydroxy-2-oxoglutarate <=> 4-Hydroxy-L-glutamate + Oxaloacetate | cytosol | 2.6.1.21 | bbro:BAU06_24625 | -
L-erythro-4-Hydroxyglutamate:NAD+ oxidoreductase | NADH + 2 H+ + 4-Hydroxy-L-glutamate <=> L-4-Hydroxyglutamatesemialdehyde + H2O + NAD | cytosol | 1.5.1.12, 1.5.99.8 | bbro:BAU06_16295 | -
trans-4-Hydroxy-L-proline 2-epimerase | trans-4-Hydroxy-L-proline <=> cis-4-Hydroxy-D-proline | cytosol | 5.1.1.8 | bbro:BAU06_08035 | -
N-Carbamoylputrescine amidohydrolase | N-Carbamoylputrescine + H2O + 2 H+ => CO2 + NH3 + Putrescine | cytosol | 3.5.1.53 | bbro:BAU06_07290 | -
HPROa | NAD + trans-4-Hydroxy-L-proline <=> 3-Hydroxy-L-1-pyrroline-5-carboxylate + NADH + 2 H+ | cytosol | 1.5.1.2 | bbro:BAU06_14670 | -
L-hydroxyproline dehydrogenase (NADP) | NADP + trans-4-Hydroxy-L-proline <=> NADPH + 2 H+ + 3-Hydroxy-L-1-pyrroline-5-carboxylate | cytosol | 1.5.1.2 | bbro:BAU06_14670 | -

Genes: bbro:BAU06_00505, bbro:BAU06_19100, bbro:BAU06_01505, bbro:BAU06_19095, bbro:BAU06_14255, bbro:BAU06_10950, bbro:BAU06_14250, bbro:BAU06_10955, bbro:BAU06_17430, bbro:BAU06_17435, bbro:BAU06_01500, mno:Mnod_3646, haa:A5892_01550, psb:Psyr_2720, ndp:E2C04_14660, rru:Rru_A1505, bbro:BAU06_21380, vei:Veis_0353, lagg:B0E33_10030, bbro:BAU06_21955, lxl:KDY119_03100, bbro:BAU06_13455, bbro:BAU06_05930, bbro:BAU06_02245, hadh:FRZ61_06650, haa:A5892_09555, bbro:BAU06_22865, scl:sce3591, phb:HYN04_07585, bbm:BN115_0004, aex:Astex_3822, bbro:BAU06_16970, vsh:BSZ05_15200, bbro:BAU06_12700, bbro:BAU06_02490, pmeg:FNZ07_07540, bbro:BAU06_21900, axy:AXYL_02984, psul:AU252_01555, bbro:BAU06_00435, cnc:CNE_BB1p05400, cbut:ATN24_01535, rpod:E0E05_14950, bbro:BAU06_10970, bbro:BAU06_05805, bbro:BAU06_01985, hdi:HDIA_0807, bbro:BAU06_14295, bbro:BAU06_22510, tmr:Tmar_1165, thep:DYI95_005800, bbro:BAU06_16455, rgn:RGna_12855, bbro:BAU06_13890, bbro:BAU06_07765, bbro:BAU06_23955, rle:RL4459, bbro:BAU06_08925, bbro:BAU06_03455, pol:Bpro_2025, bbro:BAU06_24625, bbro:BAU06_08035, bbro:BAU06_01690, bbro:BAU06_14705, bbro:BAU06_07290, bbro:BAU06_08235, bbro:BAU06_16295, bbro:BAU06_14670